De Novo Triacylglycerol Biosynthesis TG(18:2(9Z,12Z)/20:5(5Z,8Z,11Z,14Z,17Z)/20:4(8Z,11Z,14Z,17Z)) (SMP0156802)

Organism: Bos taurus
Category: Metabolite Pathway / Metabolic
Propagated by homology from SMP0024396

Summary
A triglyceride (TG, triacylglycerol, TAG, or triacylglyceride) is an ester derived from glycerol and three fatty acids. Triglycerides are the main constituents of body fat in humans and other animals, as well as vegetable fat. They are also present in the blood to enable the bidirectional transference of adipose fat and blood glucose from the liver, and are a major component of human skin oils. (Wikipedia) De novo biosynthesis of triglycerides is also known as the phosphatidic acid pathway, and it is mainly associated with the liver and adipose tissue. All membrane-localized enzymes are coloured dark green in the image. First, dihydroxyacetone phosphate (or glycerone phosphate) from glycolysis is used by the cytosolic enzyme glycerol-3-phosphate dehydrogenase [NAD(+)] to synthesize sn-glycerol 3-phosphate. Second, the mitochondrial outer membrane enzyme glycerol-3-phosphate acyltransferase esterifies an acyl-group to the sn-1 position of sn-glycerol 3-phosphate to form 1-acyl-sn-glycerol 3-phosphate (lysophosphatidic acid or LPA). The next three steps are localized to the endoplasmic reticulum membrane. The enzyme 1-acyl-sn-glycerol-3-phosphate acyltransferase converts LPA into phosphatidic acid (1,2-diacyl-sn-glycerol 3-phosphate) by esterifying an acyl-group to the sn-2 position of the glycerol backbone. Next, magnesium-dependent phosphatidate phosphatase catalyzes the conversion of phosphatidic acid into diacylglycerol. Last, the enzyme diacylglycerol O-acyltransferase synthesizes triacylglycerol from diacylglycerol and a fatty acyl-CoA.

Reactions among these elements
1. Dihydroxyacetone phosphate + NADH => Glycerol 3-phosphate + NAD; catalyst: Glycerol-3-phosphate dehydrogenase [NAD(+)], cytoplasmic (GPD1)
2. Linoleoyl-CoA + Glycerol 3-phosphate => Coenzyme A + LysoPA(18:2(9Z,12Z)/0:0); catalyst: Glycerol-3-phosphate acyltransferase (GNPAT), glycerol-3-phosphate acyltransferase
3. LysoPA(18:2(9Z,12Z)/0:0) + Eicosapentaenoyl-CoA => Coenzyme A + PA(18:2(9Z,12Z)/20:5(5Z,8Z,11Z,14Z,17Z)); catalyst: 1-Acyl-sn-glycerol-3-phosphate acyltransferase (AGPAT1)
4. PA(18:2(9Z,12Z)/20:5(5Z,8Z,11Z,14Z,17Z)) + Water => DG(18:2(9Z,12Z)/20:5(5Z,8Z,11Z,14Z,17Z)/0:0) + Phosphate; catalyst: Phosphatidate phosphatase
5. DG(18:2(9Z,12Z)/20:5(5Z,8Z,11Z,14Z,17Z)/0:0) + Eicosatetraenoyl-CoA => TG(18:2(9Z,12Z)/20:5(5Z,8Z,11Z,14Z,17Z)/20:4(8Z,11Z,14Z,17Z)) + Coenzyme A; catalyst: Diacylglycerol O-acyltransferase

Proteins
Glycerol-3-phosphate dehydrogenase [NAD(+)], cytoplasmic (GPD1, Q5EA88)

Metabolites
Coenzyme A; DG(18:2(9Z,12Z)/20:5(5Z,8Z,11Z,14Z,17Z)/0:0); Dihydroxyacetone phosphate; Eicosapentaenoyl-CoA; Eicosatetraenoyl-CoA; Glycerol 3-phosphate; Hydrogen Ion; Linoleoyl-CoA; LysoPA(18:2(9Z,12Z)/0:0); NAD; NADH; PA(18:2(9Z,12Z)/20:5(5Z,8Z,11Z,14Z,17Z)); Phosphate; TG(18:2(9Z,12Z)/20:5(5Z,8Z,11Z,14Z,17Z)/20:4(8Z,11Z,14Z,17Z)); Water

References
PMID 16305752, PMID 16276094, PMID 11860120, PMID 19393038, PMID 11827942, PMID 12077321